Xchange reactions in Saccharomyces cerevisiae
Subsystem of Lahtvee2016 - Automatically generated model for S. cerevisiae - etoh40_1 (BioModels MODEL1511100003), a genome-scale metabolic model of Saccharomyces cerevisiae. It holds 260 reactions.

reaction | equation | compartment | EC | gene rule | PMID
r1348: Growth | biomass [cytosol] => biomass [extracellular] | several | - | - | -
Boundary reactions, boundary, leaves the system: 2-methylbutyl acetate; 2-methylbutyraldehyde; 4,4-dimethylzymosterol; acetaldehyde; acetate; adenosine; adenine; 2-oxoglutarate; 5-aminolevulinate; L-alanine; 8-amino-7-oxononanoate; D-arabinose; L-arginine; L-asparagine; L-aspartate; allantoin; allantoate; biomass; biotin; decanoic acid; lauric acid; myristic acid; tetradecanoyl-9-ene acid; palmitic acid; hexadecanoyl-9-ene acid; stearic acid; octadecanoyl-9-ene acid; C24 acid; C26 acid; carnitinium; choline; citrate; CO2; L-cysteine; cytidine; cytosine; 7,8-diaminononanoate; deoxyadenosine; deoxycytidine; deoxyguanosine; deoxyinosine; dipeptide; dTTP; thymidine; deoxyuridine; episterol; ergosta-5,7,22,24(28)-tetraen-3beta-ol; ergosterol; ethanolamine; ethanol; fecosterol; formate; D-fructose; beta-D-fucose; fumarate; D-glucosamine 6-phosphate; gamma-aminobutyrate; D-galactose; glycolaldehyde; glucosamine; alpha-D-glucose; L-glutamine; L-glucitol; L-glutamate; glycerol; glycine; guanine; glycerophosphatidylcholine; glycerophosphatidyl-D-myo-inositol; guanosine; H(+); L-histidine; hypoxanthine; L-isoleucine; inosine; potassium; (R)-lactate; lanosterol; L-leucine; L-lysine; malate; alpha-D-mannose; melibiose; L-methionine; myo-inositol; maltose; S-methyl-L-methionine; D-mannitol; N-acetyl-D-glucosamine; sodium; NH3; nicotinamide mononucleotide; O2; oxidized glutathione; oligopeptide; L-ornithine; adenosine 3',5'-bisphosphate; peptide; L-phenylalanine; phosphate; (R)-pantothenate; L-proline; putrescine; pyruvate; riboflavin; D-ribose; D-rhamnose; S-adenosyl-L-methionine; L-serine; sulfate; spermidine; spermine; succinate; sucrose; thiamin; L-threonine; thymine; alpha,alpha-trehalose; L-tryptophan; L-tyrosine; uracil; urea; uridine; L-valine; pyridoxine; xanthine; xanthosine; D-xylose; zymosterol; D-serine.
Boundary reactions, extracellular, leaves the system: 2-methylbutyl acetate; 4,4-dimethylzymosterol; acetaldehyde; acetate; adenosine; adenine; 2-oxoglutarate; 5-aminolevulinate; L-alanine; 8-amino-7-oxononanoate; D-arabinose; L-arginine; L-asparagine; L-aspartate; allantoin; allantoate; biomass; biotin; decanoic acid; lauric acid; myristic acid; tetradecanoyl-9-ene acid; palmitic acid; hexadecanoyl-9-ene acid; stearic acid; octadecanoyl-9-ene acid; C24 acid; C26 acid; carnitinium; choline; citrate; CO2; L-cysteine; cytidine; cytosine; 7,8-diaminononanoate; deoxyadenosine; deoxycytidine; deoxyguanosine; deoxyinosine; dipeptide; dTTP; thymidine; deoxyuridine; episterol; ergosta-5,7,22,24(28)-tetraen-3beta-ol; ergosterol; ethanol; fecosterol; formate; D-fructose; beta-D-fucose; fumarate; D-glucosamine 6-phosphate; gamma-aminobutyrate; D-galactose; glycolaldehyde; glucosamine; alpha-D-glucose; L-glutamine; L-glucitol; L-glutamate; glycerol; glycine; guanine; glycerophosphatidylcholine; glycerophosphatidyl-D-myo-inositol; guanosine; H(+); L-histidine; hypoxanthine; L-isoleucine; inosine; potassium; (R)-lactate; lanosterol; L-leucine; L-lysine; malate; alpha-D-mannose; melibiose; L-methionine; myo-inositol; maltose; S-methyl-L-methionine; D-mannitol; N-acetyl-D-glucosamine; sodium; NH3; nicotinamide mononucleotide; O2; oxidized glutathione; oligopeptide; L-ornithine; adenosine 3',5'-bisphosphate; peptide; L-phenylalanine; phosphate; (R)-pantothenate; L-proline; putrescine; pyruvate; riboflavin; D-ribose; D-rhamnose; S-adenosyl-L-methionine; L-serine; sulfate; spermidine; spermine; succinate; sucrose; thiamin; L-threonine; thymine; alpha,alpha-trehalose; L-tryptophan; L-tyrosine; uracil; urea; uridine; L-valine; pyridoxine; xanthine; xanthosine; D-xylose; zymosterol; D-serine; H2O.